A KEGG organism pathway
Organism: Streptococcus suis S735 (serotype 2) (Prokaryotes > Bacteria > Bacilli > Streptococcus)
The steps and any description are KEGG's general ones. This genome's genes are matched to them by orthology.

Reaction sequence 1
1) Acetyl-CoA <=> Acetyl phosphate. Acetyl-CoA + Orthophosphate <=> CoA + Acetyl phosphate (R00230, EC 2.3.1.8). Catalysed by phosphate acetyltransferase: eutD (YYK_04330).
2) Acetyl phosphate <=> Acetate. ATP + Acetate <=> ADP + Acetyl phosphate (R00315, EC 2.7.2.1). Catalysed by acetate kinase: YYK_00595.

The pathway described above: Taurine and hypotaurine metabolism - Streptococcus suis S735 (serotype 2)
KEGG pathway sup00430
Class: Metabolism > Metabolism of other amino acids

Modules complete in this genome
  Phosphate acetyltransferase-acetate kinase pathway, acetyl-CoA => acetate (M00579)
